One subsystem of Path2Models BMID000000140688, a genome-scale metabolic model of Thermococcus barophilus (strain DSM 11836 / MP): 2 reactions and 9 genes.
The model assigns no subsystems; reactions are grouped by the KEGG pathway of their KEGG reaction, so a group may be only a fragment of its pathway. Arrows are two-way because the pipeline did not curate directions.

1. L-Phenylalanine:2-oxoglutarate aminotransferase, EC 2.6.1.1, 2.6.1.24, 2.6.1.42, 2.6.1.5, 2.6.1.57, 2.6.1.58, 2.6.1.60, 2.6.1.7, 2.6.1.9
   2-oxoglutarate + L-phenylalanine ⇌ keto-phenylpyruvate + L-glutamate  (intracellular)
   Genes: hisC or TERMP_RS02695 or TERMP_RS02140 or TERMP_RS06370 or MetaCyc_GH3I_287_MONOMER or MetaCyc_GH3I_442_MONOMER or MetaCyc_GH3I_743_MONOMER or MetaCyc_GH3I_1313_MONOMER or MetaCyc_GH3I_1330_MONOMER

2. L-phenylalanine:pyruvate aminotransferase, EC 2.6.1.58
   pyruvate + L-phenylalanine ⇌ keto-phenylpyruvate + L-alanine zwitterion  (intracellular)
   Genes: TERMP_RS02140 or hisC or TERMP_RS02695 or TERMP_RS06370

Subsystem: Tropane, piperidine and pyridine alkaloid biosynthesis